AGORA2 Enterococcus faecalis B2557: Phenylalanine metabolism
Organism: Enterococcus faecalis B2557
11 reactions and 14 genes.

reaction | equation | compartment | EC | gene rule | PMID
3-deoxy-D-arabino-heptulosonate 7-phosphate synthetase | D-Erythrose 4-phosphate + H2O + Phosphoenolpyruvate => 2-Dehydro-3-deoxy-D-arabino-heptonate 7-phosphate + phosphate | cytosol | 4.1.2.15 | unknown genes and SA3_RS11840 | -
3-dehydroquinate synthase | 2-Dehydro-3-deoxy-D-arabino-heptonate 7-phosphate => 3-Dehydroquinate + phosphate | cytosol | 4.2.3.4 | SA3_RS11845 | -
3-dehydroquinate dehydratase, irreversible | 3-Dehydroquinate => 3-Dehydroshikimate + H2O | cytosol | 4.2.1.10 | SA3_RS12640 | -
shikimate dehydrogenase | 3-Dehydroshikimate + H+ + NADPH <=> NADP+ + Shikimate | cytosol | 1.1.1.25 | SA3_RS11835 | -
shikimate kinase | ATP + Shikimate => ADP + H+ + Shikimate 5-phosphate | cytosol | 2.7.1.71 | 1157359.3.1507_1.peg | -
3-phosphoshikimate 1-carboxyvinyltransferase | Phosphoenolpyruvate + Shikimate 5-phosphate <=> 5-O-(1-Carboxyvinyl)-3-phosphoshikimate + phosphate | cytosol | 2.5.1.19 | 1157359.3.1506.peg | -
chorismate synthase | 5-O-(1-Carboxyvinyl)-3-phosphoshikimate => chorismate + phosphate | cytosol | 4.2.3.5 | 1157359.3.1504.peg | -
chorismate mutase | chorismate => Prephenate | cytosol | 5.4.99.5 | 1157359.3.1026_10.peg or 1157359.3.241_10.peg or 1157359.3.2796_10.peg | -
L-arogenate:2-oxoglutarate aminotransferase | L-Arogenate + Oxaloacetate <=> L-aspartate + Prephenate | cytosol | 2.6.1.57 | 1157359.3.156_21.peg or 1157359.3.2218_21.peg or 1157359.3.860_21.peg | -
prephenate dehydratase | H+ + Prephenate => CO2 + H2O + keto-phenylpyruvate | cytosol | 4.2.1.51 | 1157359.3.1508_13.peg | -
Phenylalanine Transaminase | 2-Oxoglutarate + L-phenylalanine <=> L-glutamate + keto-phenylpyruvate | cytosol | 2.6.1.1, 2.6.1.42, 2.6.1.5, 2.6.1.57, 2.6.1.58, 2.6.1.9 | 1157359.3.156_21.peg or 1157359.3.2218_21.peg or 1157359.3.860_21.peg | -

Genes: 1157359.3.1026_10.peg, 1157359.3.241_10.peg, 1157359.3.2796_10.peg, 1157359.3.1504.peg, SA3_RS11840, SA3_RS11845, SA3_RS12640, 1157359.3.156_21.peg, 1157359.3.2218_21.peg, 1157359.3.860_21.peg, 1157359.3.1508_13.peg, 1157359.3.1506.peg, SA3_RS11835, 1157359.3.1507_1.peg